Exchange in Bacillus subtilis subsp. subtilis str. 168
Subsystem of Model Exported from COBRA Toolbox (felipeg210303/GEMcompare), a genome-scale metabolic model of Bacillus subtilis subsp. subtilis str. 168. It holds 203 reactions.

Boundary reactions, unknown or cytosol or extracellular, both ways: H2O|Water|HO-|OH-|h2o, extracellular; Oxygen|O2|o2|dioxygen, extracellular; Orthophosphate|Phosphate|Phosphoric acid|Orthophosphoric acid|phosphate, extracellular; CO2|Carbon dioxide|co2, extracellular; NH3|Ammonia|Ammonium|NH4+|NH4plus|nh4+, extracellular; Sulfate|Sulfuric acid|sulfate|SLF, extracellular; Calcium|Ca2+|Ca(2+), extracellular; H+|h+, extracellular; Potassium|K+|potassium, extracellular; Chorismate|Chorismic acid|chorismate, extracellular; D-Glucose|Grape sugar|alpha-D-Glucose|Dextrose|alpha-D-glucose|D-glucose|Glucose|glucose, extracellular; Magnesium|Mg2+|magnesium|Mg|Mg(2+), extracellular; Sodium|Na+|na+, extracellular; Fe3+|Fe(III)|Ferric ion|Iron(3+)|fe3, extracellular.

Boundary reactions, unknown or cytosol or extracellular, leaves the system: Pyrophosphate|Pyrophosphoric acid|Diphosphate|PPi|diphosphate|pyrophosphate, extracellular; AMP|Adenosine 5'-monophosphate|Adenylic acid|Adenylate|5'-AMP|5'-Adenylic acid|5'-Adenosine monophosphate|Adenosine 5'-phosphate|amp, extracellular; Pyruvate|Pyruvic acid|2-Oxopropanoate|2-Oxopropanoic acid|Pyroracemic acid|pyruvate, extracellular; L-Glutamate|L-Glutamic acid|L-Glutaminic acid|L-glutamate|GLU|Glutamate|l-glutamate|Glutaminic acid|2-Aminoglutaric acid|glutamate|DL-Glutamate|DL-Glutaminic acid, extracellular; 2-Oxoglutarate|Oxoglutaric acid|2-Ketoglutaric acid|alpha-Ketoglutaric acid|2-oxoglutarate, extracellular; Heme|Haem|Protoheme|Heme B|Protoheme IX|protoheme, extracellular; Acetate|Acetic acid|Ethanoic acid|Glacial acetic acid|acetate|ACET, extracellular; Manganese|Mn2+|Mn(II)|Mn(III), extracellular; Glycine|Aminoacetic acid|Gly|glycine, extracellular; Zinc|Zn2+|Zn(II), extracellular; L-Alanine|L-2-Aminopropionic acid|L-alpha-Alanine|L-alanine|ALA|l-alanine, extracellular; Succinate|Succinic acid|Butanedionic acid|Ethylenesuccinic acid|succinate, extracellular; L-Lysine|Lysine acid|2,6-Diaminohexanoic acid|L-lysine|Lysine|lysine|l-lysine, extracellular; Glyoxylate|Glyoxalate|Glyoxylic acid|glyoxylate, extracellular; L-Aspartate|L-Aspartic acid|2-Aminosuccinic acid|L-aspartate|Aspartate|Aspartic acid|aspartate|l-aspartate, extracellular; CMP|Cytidine-5'-monophosphate|Cytidylic acid|cmp, extracellular; Formate|Methanoic acid|Formic acid|formate|FORM, extracellular; L-Glutamine|L-2-Aminoglutaramic acid|L-glutamine|l-glutamine, extracellular; L-Serine|L-2-Amino-3-hydroxypropionic acid|L-3-Hydroxy-alanine|L-serine|Serine|l-serine|2-Amino-3-hydroxypropionic acid|3-Hydroxyalanine|serine|DL-Serine, extracellular; Copper2|Cu2+|Cu(II)|Cu(II)|Copper1|Cu1+|Cu(I)|Cu+|Copper, extracellular; L-Methionine|Methionine|L-2-Amino-4methylthiobutyric acid|2-Amino-4-(methylthio)butyric acid|L-methionine|methionine|l-methionine, extracellular; Phosphoenolpyruvate|Phosphoenolpyruvic acid|PEP|phosphoenolpyruvate, extracellular; L-Ornithine|(S)-2,5-Diaminovaleric acid|(S)-2,5-Diaminopentanoic acid|(S)-2,5-Diaminopentanoate|Ornithine|2,5-Diaminovaleric acid|2,5-Diaminopentanoic acid|2,5-Diaminopentanoate|L-ornithine|ornithine|l-ornithine, extracellular; L-Tyrosine|(S)-3-(p-Hydroxyphenyl)alanine|(S)-2-Amino-3-(p-hydroxyphenyl)propionic acid|L-tyrosine|Tyrosine|l-tyrosine|3-(p-Hydroxyphenyl)alanine|2-Amino-3-(p-hydroxyphenyl)propionic acid|tyrosine|DL-Tyrosine, extracellular; Urea|Carbamide|urea, extracellular; Sucrose|Cane sugar|Saccharose|1-alpha-D-Glucopyranosyl-2-beta-D-fructofuranoside|sucrose|SUCR, extracellular; sn-Glycerol 3-phosphate|Glycerophosphoric acid|sn-Gro-1-P|Glycerol-3-phosphate|Glycerol 3-phosphate|Glycerol3-phosphate|glycerol-3-phosphate|glycerol 3-phosphate|GLYC-3-P|D-Glycerol 1-phosphate|Glycerol 1-phosphate|sn-Glycerol 1-phosphate|L-Glycerol 1-phosphate, extracellular; D-Fructose|Levulose|Fruit sugar|D-arabino-Hexulose|beta-D-Fructose|beta-Fruit sugar|beta-D-arabino-Hexulose|beta-Levulose|Fructose|arabino-Hexulose|D-fructose|fructose, extracellular; L-Cysteine|L-2-Amino-3-mercaptopropionic acid|L-cysteine|l-cysteine, extracellular; beta-Alanine|3-Aminopropionic acid|3-Aminopropanoate|beta-alanine, extracellular; D-Glucose 1-phosphate|alpha-D-Glucose 1-phosphate|Cori ester|D-Glucose alpha-1-phosphate|alpha-D-Glucose-1-phosphate|D-Glucose1-phosphate|alpha-D-glucose-1-phosphate|D-glucose-1-phosphate|D-glucose 1-phosphate, extracellular; UMP|Uridylic acid|Uridine monophosphate|Uridine 5'-monophosphate|5'Uridylic acid|ump, extracellular; Uracil|uracil, extracellular; Choline|Bilineurine|choline, extracellular; Glycerol|Glycerin|1,2,3-Trihydroxypropane|1,2,3-Propanetriol|glycerol|GLYC, extracellular; Biotin|D-Biotin|Vitamin H|Coenzyme R|BIOT|biotin, extracellular; D-Ribose|D-ribose, extracellular; Fumarate|Fumaric acid|trans-Butenedioic acid|fumarate, extracellular; L-Leucine|2-Amino-4-methylvaleric acid|(2S)-alpha-2-Amino-4-methylvaleric acid|(2S)-alpha-Leucine|L-leucine|l-leucine, extracellular; D-Galactose|D-galactose|GALC, extracellular; D-Alanine|D-2-Aminopropionic acid|D-Ala|D-alanine|d-alanine, extracellular; myo-Inositol|D-myo-Inositol|1D-myo-Inositol|L-myo-Inositol|1L-myo-Inositol|meso-Inositol|Inositol|Dambose|Cyclohexitol|Meat sugar|Bios I|L-Inositol|(-)-Inositol|inositol, extracellular; N-Acetyl-D-glucosamine|N-Acetylchitosamine|2-Acetamido-2-deoxy-D-glucose|GlcNAc, extracellular; GMP|Guanosine 5'-phosphate|Guanosine monophosphate|Guanosine 5'-monophosphate|Guanylic acid|gmp, extracellular; Adenine|6-Aminopurine|adenine, extracellular; L-Proline|2-Pyrrolidinecarboxylic acid|L-proline|l-proline, extracellular; (S)-Malate|L-Malate|L-Apple acid|L-Malic acid|L-2-Hydroxybutanedioic acid|(S)-malate|MALA|Malate|Malic acid|2-Hydroxybutanedioic acid|malate, extracellular; L-Asparagine|2-Aminosuccinamic acid|L-asparagine|l-asparagine, extracellular; Citrate|Citric acid|2-Hydroxy-1,2,3-propanetricarboxylic acid|2-Hydroxytricarballylic acid|citrate, extracellular; D-Mannose|Mannose|Seminose|Carubinose|D-mannose|mannose|MANN, extracellular; Glycolate|Glycolic acid|Hydroxyacetic acid|glycolate, extracellular; Propanoate|Propionate|Propanoic acid|Propionic acid|Propionate (n-C3:0)|propionate, extracellular; Acetoacetate|3-Oxobutanoic acid|beta-Ketobutyric acid|Acetoacetic acid|acetoacetate, extracellular; Carbamoyl phosphate|Carbamoylphosphate|carbamoyl-phosphate|carbamoyl phosphate, extracellular; D-Xylose|Wood sugar|D-xylose|Xylose|xylose, extracellular; Glycogen|glycogen, extracellular; L-Valine|2-Amino-3-methylbutyric acid|L-valine|l-valine, extracellular; Glycerone|Dihydroxyacetone|1,3-Dihydroxyacetone|1,3-Dihydroxy-2-propanone|1,3-Dihydroxypropan-2-one, extracellular; Cellobiose|1-beta-D-Glucopyranosyl-4-D-glucopyranose|cellobiose|CELB, extracellular; (S)-Lactate|L-Lactate|L-Lactic acid|(S)-lactate|LCTT, extracellular; L-Threonine|2-Amino-3-hydroxybutyric acid|L-threonine|threonine|l-threonine, extracellular; Ethanolamine|Aminoethanol|2-Hydroxyethylamine|ethanol-amine, extracellular; D-Glucuronate|Glucuronic acid|Glucuronate|D-Glucuronic acid|D-glucuronate|glucuronate, extracellular; 3-Phospho-D-glycerate|D-Glycerate 3-phosphate|3-Phospho-(R)-glycerate|3-phospho-D-glycerate|Glycerate 3-phosphate|3-Phosphoglycerate|3-Phospho-DL-glycerate|DL-Glycerate 3-phosphate|3-phosphoglycerate, extracellular; 2-Dehydro-3-deoxy-D-gluconate|2-dehydro-3-deoxy-D-gluconate|2-keto-3-deoxygluconate, extracellular; Maltose|Malt sugar|1-alpha-D-Glucopyranosyl-4-alpha-D-glucopyranose|maltose, extracellular; Adenosine|adenosine, extracellular; Thymidine|Deoxythymidine|thymidine, extracellular; D-Arabinose, extracellular; D-Glutamate|D-Glutamic acid|D-Glutaminic acid|D-2-Aminoglutaric acid|D-glutamate|d-glutamate, extracellular; Guanine|2-Amino-6-hydroxypurine|guanine|GNN, extracellular; Lactose|1-beta-D-Galactopyranosyl-4-alpha-D-glucopyranose|Milk sugar|alpha-Lactose|Anhydrous lactose|lactose|LACT, extracellular; Taurine|2-Aminoethanesulfonic acid|Aminoethylsulfonic acid|taurine, extracellular; L-Sorbose|L-xylo-Hexulose, extracellular; Nicotinate|Nicotinic acid|Niacin|3-Pyridinecarboxylic acid|nicotinate, extracellular; Riboflavin|Lactoflavin|7,8-Dimethyl-10-ribitylisoalloxazine|Vitamin B2|riboflavin|RIBF, extracellular; D-Gluconic acid|D-Gluconate|D-gluco-Hexonic acid|D-gluconate|GLCN, extracellular; L-Arabinose|L-Arabinopyranose|L-arabinose, extracellular; Hypoxanthine|Purine-6-ol|hypoxanthine|HYXN, extracellular; N-Acetylneuraminate|N-Acetylneuraminic acid|5-Acetamido-3,5-dideoxy-D-glycero-D-galacto-2-nonulosonic acid|Neu5Ac, extracellular; D-Mannose 6-phosphate|D-Mannose6-phosphate|D-mannose-6-phosphate|D-mannose 6-phosphate, extracellular; Hydrogen sulfide|Hydrogen-sulfide|H2S|Hydrogensulfide|Sulfide|h2s|Thioether, extracellular; Inosine|inosine, extracellular; Uridine|uridine, extracellular; L-Citrulline|2-Amino-5-ureidovaleric acid|Citrulline|L-citrulline|citrulline, extracellular; D-Galacturonate|D-Galacturonic acid|D-galacturonate, extracellular; 4-Aminobutanoate|4-Aminobutanoic acid|4-Aminobutyrate|4-Aminobutyric acid|gamma-Aminobutyric acid|4-Aminobutylate|4-aminobutanoate|GABA|4-aminobutyrate, extracellular; 6-Phospho-D-gluconate|6-phospho-D-gluconate, extracellular; Ethanolamine phosphate|O-Phosphorylethanolamine|Phosphoethanolamine|O-Phosphoethanolamine, extracellular; D-Glucosamine 6-phosphate|D-Glucosamine phosphate|D-Glucosamine6-phosphate|D-glucosamine 6-phosphate|d-glucosamine-6-phosphate, extracellular; dTMP|Thymidine 5'-phosphate|Deoxythymidine 5'-phosphate|Thymidylic acid|5'-Thymidylic acid|Thymidine monophosphate|Deoxythymidylic acid|Thymidylate|dtmp, extracellular; Urate|Uric acid|urate, extracellular; Thiamin|Thiamine|Vitamin B1|Aneurin|Antiberiberi factor|thiamine|THI, extracellular; Cytosine|cytosine, extracellular; Xanthine|xanthine|XAN, extracellular; Guanosine|guanosine, extracellular; Ethanol|Ethyl alcohol|Methylcarbinol|Dehydrated ethanol|ethanol|ETOH, extracellular; Cytidine|cytidine, extracellular; L-Cystine|L-Dicysteine|L-alpha-Diamino-beta-dithiolactic acid|L-cystine, extracellular; Raffinose|Melitose|Melitriose|Gossypose|6G-alpha-D-galactosylsucrose, extracellular; (R)-Malate|D-Malate|D-Malic acid, extracellular; Folate|Pteroylglutamic acid|Folic acid|folate|FOL, extracellular; L-Cysteate|L-Cysteic acid|3-Sulfoalanine|2-Amino-3-sulfopropionic acid, extracellular; L-Rhamnose|6-Deoxy-L-mannose|L-Mannomethylose, extracellular; p-Benzenediol|Hydroquinone|1,4-Benzenediol|1,4-Dihydroxybenzene|Benzene-1,4-diol|Quinol|4-Hydroxyphenol|Benzosemiquinone|p-Benzosemiquinone|hydroquinone, extracellular; L-Arabitol|L-Arabinol|L-Arabinitol|L-Lyxitol, extracellular; Triphosphate|Inorganic triphosphate|Tripolyphosphate, extracellular; Cob(II)alamin|Vitamin B12r, extracellular; meso-Tartaric acid|meso-Tartrate, extracellular; Deoxyadenosine|2'-Deoxyadenosine|deoxyadenosine, extracellular; Choline phosphate|Phosphorylcholine|Phosphocholine|O-Phosphocholine, extracellular; Phenylacetaldehyde|alpha-Tolualdehyde|phenylacetaldehyde, extracellular; 2-Phospho-D-glycerate|D-Glycerate 2-phosphate|D-Glycerate2-phosphate|2-phospho-D-glycerate, extracellular; D-Mannose 1-phosphate|alpha-D-Mannose 1-phosphate|D-Mannose1-phosphate, extracellular; N-Acetyl-D-mannosamine|2-Acetamido-2-deoxy-D-mannose, extracellular; D-Glucose 6-phosphate|Glucose 6-phosphate|Robison ester|alpha-D-Glucose 6-phosphate|D-Glucose6-phosphate|alpha-D-glucose-6-phosphate|D-glucose-6-phosphate|D-glucose 6-phosphate|glucose-6-phosphate, extracellular; Hg2+|Mercury (charged +2)|Mercury(2+)|Mercuric ion, extracellular; Betaine|Trimethylaminoacetate|Glycine betaine|N,N,N-Trimethylglycine|Trimethylammonioacetate|betaine|BET, extracellular; Dextrin, extracellular; Lipoate|Lipoic acid|alpha-Lipoic acid|Thioctic acid, extracellular; D-Serine|d-serine, extracellular; D-Sorbitol|D-Glucitol|L-Gulitol|Sorbitol|D-sorbitol, extracellular; D-Glucarate|D-Glucaric acid|L-Gularic acid|d-Saccharic acid|D-Glucosaccharic acid|d-glucarate, extracellular; Pantothenate|Pantothenic acid|(R)-Pantothenate|R-Pantothenate|pantothenate|PAN, extracellular; D-Galactarate|D-Mucic acid|D-Galactaric acid|d-galactarate, extracellular; Deoxycytidine|2'-Deoxycytidine|deoxycytidine, extracellular; 2-Phosphoglycolate|Phosphoglycolic acid|2-phosphoglycolate, extracellular; phosphoserine|O-Phospho-L-serine|L-O-Phosphoserine|3-Phosphoserine|Dexfosfoserine|3-phospho-serine, extracellular; Thiamin monophosphate|Thiamine monophosphate|Thiamin phosphate|Thiamine phosphate|TMP|Thiaminmonophosphate|thiamine monophosphate|thiamine-phosphate, extracellular; alpha,alpha-Trehalose|alpha,alpha'-Trehalose|Trehalose|trehalose|TRHL, extracellular; 3'-AMP|3'-Adenylic acid|3'-Adenosine monophosphate|Adenosine-3'-monophosphate|Adenosine 3'-phosphate|AMP 3'-phosphate, extracellular; 3'-UMP|Uridine 3'-monophosphate|Uridine 3'-phosphate, extracellular; Cadmium|Cd2+, extracellular; Cys-Gly|L-Cysteinylglycine, extracellular; Puromycin, extracellular; Palatinose|6-O-alpha-D-Glucopyranosyl-D-fructofuranose, extracellular; Xanthosine|xanthosine, extracellular; Deoxyribose|2-Deoxy-beta-D-erythro-pentose|Thyminose|2-Deoxy-D-ribose|2-Deoxy-D-erythro-pentose, extracellular; Maltotriose|Amylotriose, extracellular; 5-Oxoproline|Pyroglutamic acid|5-Pyrrolidone-2-carboxylic acid|Pyroglutamate|5-Oxo-L-proline|L-Pyroglutamic acid|L-5-Pyrrolidone-2-carboxylic acid, extracellular; Salicyl alcohol|Saligenin|2-Hydroxybenzyl alcohol|2-(Hydroxymethyl)phenol|2-(hydroxymethyl)phenol|salicyl alcohol, extracellular; 2',3'-Cyclic AMP, extracellular; 2',3'-Cyclic CMP, extracellular; 2',3'-Cyclic UMP, extracellular; Trimetaphosphate, extracellular; D-O-Phosphoserine, extracellular; (R,R)-Butane-2,3-diol|(R,R)-2,3-Butanediol|(R,R)-2,3-Butylene glycol|(R,R)-butane-2,3-diol|BDOH, extracellular; 5-Methylthio-D-ribose|S-Methyl-5-thio-D-ribose|methylthioribose, extracellular; 2-Hydroxyethanesulfonate|2-Hydroxyethanesulfonic acid|2-Hydroxyethane-1-sulfonic acid|Isethionic acid|Isethionate, extracellular; Phenethylamine|2-Phenylethylamine|beta-Phenylethylamine|Phenylethylamine, extracellular.

Boundary reactions, unknown or cytosol or extracellular, leaves the system: D-Fructose 6-phosphate|D-Fructose 6-phosphoric acid|Neuberg ester|beta-D-Fructose 6-phosphate|D-Fructose6-phosphate|D-fructose-6-phosphate|D-fructose 6-phosphate, extracellular; Melibiose|6-O-(alpha-D-Galactopyranosyl)-D-glucopyranose|D-Gal-alpha1->6D-Glucose|D-Gal-alpha-1->6D-Glucose, extracellular; 3'-CMP|Cytidine 3'-phosphate|3'-cmp, extracellular; L-Arginine phosphate|N5-[Imino(phosphonoamino)methyl]L-ornithine|omega-N-Phosphoarginine|Arginine phosphate|L-Arginine-NG-phosphoric acid|Phosphoarginine A|N-Phospho-L-arginine|N(omega)-Phospho-L-arginine|Phosphoarginine, extracellular; Guanosine 3'-phosphate|3'-GMP|3'-Guanylic acid|Guo-3'-P|Gp, extracellular; Molybdate, extracellular; Lead|Pb|Pb2+, extracellular; Arsenite|arsenite, extracellular; Methanesulfonic acid|methanesulfonate|Methanesulfonate, extracellular; L-Threonine O-3-phosphate|L-Threonine phosphate, extracellular; Sulfoacetate|Sulfoacetic acid|sulfoacetate, extracellular; Fe2+|Fe(II)|Ferrous ion|Iron(2+), extracellular; Arsenic acid|Orthoarsenic acid|Arsenate ion|Arsenate|arsenate, extracellular; ARSENOBETAINE, extracellular; beta-Methylglucoside, extracellular; L-Phenylalanine|(S)-alpha-Amino-beta-phenylpropionic acid|L-phenylalanine|l-phenylalanine, extracellular; (R,R)-Tartaric acid|(R,R)-Tartrate|L-Tartaric acid|Tartaric acid|Tartrate|2,3-Dihydroxybutanedioic acid|(2R,3R)-Tartaric acid|(+)-Tartaric acid|L-tartrate|(S,S)-Tartaric acid|(S,S)-Tartrate|D-Tartrate|D-Tartaric acid|(2S,3S)-Tartaric acid|(-)-Tartaric acid|L-tartarate, extracellular; Putrescine|1,4-Butanediamine|1,4-Diaminobutane|Tetramethylenediamine|putrescine|PUTR, extracellular; Stachyose, extracellular; Butanoic acid|Butanoate|Butyrate|Butyric acid|M_Butyrate|butanoate, extracellular; 2-Deoxy-5-keto-D-gluconic acid|DKH|2-deoxy-5-keto-D-gluconic-acid, extracellular; Acetoin|2-Acetoin|3-Hydroxybutan-2-one|3-Hydroxy-2-butanone|Dimethylketol|acetoin|2-acetoin|ACTN|(R)-Acetoin|(R)-2-Acetoin|(R)-3-Hydroxy-2-butanone|(R)-Dimethylketol|(R)-3-Hydroxybutan-2-one,extracellular; (S)-acetoin,extracellular; D-chiro-Inositol,extracellular; Scyllo-inositol,extracellular; alpha-D-Galactose 1-phosphate|alpha-D-Galactopyranose 1-phosphate|alpha-D-Galactose1-phosphate|alpha-D-galactose-1-phosphate|alpha-D-galactose 1-phosphate; Inositol 1-phosphate|myo-Inositol 1-phosphate|1D-myo-Inositol 1-phosphate|D-myo-Inositol 1-phosphate|1D-myo-Inositol 1-monophosphate; L-Arginine|(S)-2-Amino-5-guanidinovaleric acid|L-arginine|l-arginine, extracellular; L-Histidine|(S)-alpha-Amino-1H-imidazole-4-propionic acid|L-histidine|l-histidine, extracellular; Nitrite|nitrite, extracellular; Nitrate|Nitric acid|nitrate, extracellular; L-Isoleucine|2-Amino-3-methylvaleric acid|L-isoleucine|l-iso-leucine, extracellular; Lipoylprotein | H-Protein-lipoyllysine | [GCSH]-N6-lipoyl-L-lysine | [GcvH]-N6-lipoyl-L-lysine | [GlycinecleavagesystemH]-N6-lipoyl-L-lysine | [Glycine-cleavagecomplexHprotein]-N6-lipoyl-L-lysine; L-Tryptophan|Tryptophan|(S)-alpha-Amino-beta-(3-indolyl)-propionic acid|alpha-Amino-beta-(3-indolyl)-propionic acid|L-tryptophan|tryptophan|l-tryptophan, extracellular; O2.-|Superoxide anion|Superoxide|O2-|Superoxideanion|superoxide; 2dmmq7|2-Demethylmenaquinone 7|2-demethyl menaquinone|2-Demethylmenaquinone; Sedoheptulose 7-phosphate|altro-Heptulose 7-phosphate|D-Sedoheptulose 7-phosphate|D-altro-Heptulose 7-phosphate|Sedoheptulose7-phosphate|sedoheptulose 7-phosphate|sedoheptulose-7-phosphate; all-trans-Polyprenyl diphosphate; Polyisopentenylpyrophosphate; Polyisopentenyldiphosphate; trans-Polyisopentenyldiphosphate; Polyprenyl diphosphate; butanesulfonate, extracellular.